Butanoate metabolism - Labrenzia sp. VG12
KEGG pathway labr00650
Organism: Labrenzia sp. VG12 (Prokaryotes > Bacteria > Alphaproteobacteria > Labrenzia)
Derived from the reference map by orthology, which does not show that the pathway is active here.
Class: Metabolism > Carbohydrate metabolism

## GABA (gamma-Aminobutyrate) shunt (module M00027, complete in this genome)
Step 1: L-Glutamate => 4-Aminobutanoate. L-Glutamate <=> 4-Aminobutanoate + CO2 (R00261, EC 4.1.1.15). Catalysed by glutamate decarboxylase: CHH27_18530.
Step 2: 4-Aminobutanoate <=> Succinate semialdehyde. 4-Aminobutanoate + Pyruvate <=> Succinate semialdehyde + L-Alanine (R10178, EC 2.6.1.96). Catalysed by 4-aminobutyrate---pyruvate transaminase: CHH27_24600.
Step 3: Succinate semialdehyde => Succinate. Succinate semialdehyde + NAD+ + H2O <=> Succinate + NADH + H+ (R00713, EC 1.2.1.16). Catalysed by succinate-semialdehyde dehydrogenase / glutarate-semialdehyde dehydrogenase: gabD (CHH27_04130). Alternatively: Succinate semialdehyde + NADP+ + H2O <=> Succinate + NADPH + H+ (R00714, EC 1.2.1.16, 1.2.1.79). Catalysed by succinate-semialdehyde dehydrogenase / glutarate-semialdehyde dehydrogenase: gabD.

## Ketone body biosynthesis, acetyl-CoA => acetoacetate/3-hydroxybutyrate/acetone (module M00088, partly present)
Step 1: Acetyl-CoA <=> Acetoacetyl-CoA. 2 Acetyl-CoA <=> CoA + Acetoacetyl-CoA (R00238, EC 2.3.1.9). Catalysed by acetyl-CoA C-acetyltransferase: CHH27_26875, CHH27_24785, CHH27_20320, CHH27_18845, CHH27_19085.
Step 2: Acetoacetyl-CoA + Acetyl-CoA => (S)-3-Hydroxy-3-methylglutaryl-CoA. Reaction R01978. No gene is listed for this step.
Step 3: (S)-3-Hydroxy-3-methylglutaryl-CoA => Acetoacetate + Acetyl-CoA. (S)-3-Hydroxy-3-methylglutaryl-CoA <=> Acetyl-CoA + Acetoacetate (R01360, EC 4.1.3.4). Catalysed by hydroxymethylglutaryl-CoA lyase: CHH27_17390.
Step 4: Acetoacetate <=> (R)-3-Hydroxybutanoate. (R)-3-Hydroxybutanoate + NAD+ <=> Acetoacetate + NADH + H+ (R01361, EC 1.1.1.30). Catalysed by 3-hydroxybutyrate dehydrogenase: CHH27_09830, CHH27_18120.
Step 5: From the product of step 3: Acetoacetate => Acetone. Reaction R01366. No gene is listed for this step.

## Further reactions
- Acetoacetate <=> Acetoacetyl-CoA. Succinyl-CoA + Acetoacetate <=> Succinate + Acetoacetyl-CoA (R00410, EC 2.8.3.5). Catalysed by 3-oxoacid CoA-transferase subunit A: CHH27_24940; 3-oxoacid CoA-transferase subunit B: CHH27_24945.
- Acetoacetyl-CoA <=> Acetoacetate. Acetoacetyl-CoA + Acetate <=> Acetoacetate + Acetyl-CoA (R01359, EC 2.8.3.8). Catalysed by acetate CoA/acetoacetate CoA-transferase alpha subunit: CHH27_11470; acetate CoA/acetoacetate CoA-transferase beta subunit: CHH27_11475.
- Succinate <=> Fumarate. Quinone + Succinate <=> Hydroquinone + Fumarate (R02164, EC 1.3.5.1). Catalysed by succinate dehydrogenase flavoprotein subunit: CHH27_21795; succinate dehydrogenase iron-sulfur subunit: CHH27_21805; succinate dehydrogenase cytochrome b subunit: sdhC (CHH27_21785); succinate dehydrogenase membrane anchor subunit: sdhD (CHH27_21790).
- (R)-Malate <=> Pyruvate. (R)-Malate + NAD+ <=> Pyruvate + CO2 + NADH + H+ (R00215, EC 1.1.1.83). Catalysed by tartrate dehydrogenase/decarboxylase / D-malate dehydrogenase: CHH27_23810.
- Pyruvate => (S)-2-Acetolactate. (S)-2-Acetolactate + CO2 <=> 2 Pyruvate (R00226, EC 2.2.1.6). Catalysed by acetolactate synthase I/II/III large subunit: CHH27_10770, CHH27_11900, CHH27_25040, CHH27_22880; acetolactate synthase I/III small subunit: CHH27_10775.
- Diacetyl => (S)-Acetoin. Diacetyl + NADH + H+ <=> (S)-Acetoin + NAD+ (R09078, EC 1.1.1.304). Catalysed by meso-butanediol dehydrogenase / (S,S)-butanediol dehydrogenase / diacetyl reductase: CHH27_00820, CHH27_13995.
- (S)-Acetoin <=> (S,S)-Butane-2,3-diol. (S,S)-Butane-2,3-diol + NAD+ <=> (S)-Acetoin + NADH + H+ (R03707, EC 1.1.1.76). Catalysed by meso-butanediol dehydrogenase / (S,S)-butanediol dehydrogenase / diacetyl reductase: CHH27_00820, CHH27_13995.
- Pyruvate => Acetyl-CoA. 2 Reduced ferredoxin + Acetyl-CoA + CO2 + 2 H+ <=> 2 Oxidized ferredoxin + Pyruvate + CoA (R01196, EC 1.2.7.1, 1.2.7.11). Catalysed by pyruvate ferredoxin oxidoreductase alpha subunit: porA (CHH27_05000); pyruvate ferredoxin oxidoreductase beta subunit: CHH27_05005; pyruvate ferredoxin oxidoreductase gamma subunit: CHH27_04995; 2-oxoglutarate/2-oxoacid ferredoxin oxidoreductase subunit alpha: CHH27_22925; 2-oxoglutarate/2-oxoacid ferredoxin oxidoreductase subunit beta: CHH27_22920.
- Butanoyl-CoA <=> Butanoic acid. Butanoyl-CoA + Acetate <=> Butanoic acid + Acetyl-CoA (R01179, EC 2.8.3.8). Catalysed by acetate CoA/acetoacetate CoA-transferase alpha subunit: CHH27_11470; acetate CoA/acetoacetate CoA-transferase beta subunit: CHH27_11475.
- Crotonoyl-CoA <=> (S)-3-Hydroxybutanoyl-CoA. (S)-3-Hydroxybutanoyl-CoA <=> Crotonoyl-CoA + H2O (R03026, EC 4.2.1.150, 4.2.1.17). Catalysed by enoyl-CoA hydratase: CHH27_21430; short-chain-enoyl-CoA hydratase: CHH27_13615; 3-hydroxyacyl-CoA dehydrogenase / enoyl-CoA hydratase / 3-hydroxybutyryl-CoA epimerase: CHH27_26870.
- (S)-3-Hydroxybutanoyl-CoA <=> Acetoacetyl-CoA. (S)-3-Hydroxybutanoyl-CoA + NAD+ <=> Acetoacetyl-CoA + NADH + H+ (R01975, EC 1.1.1.35). Catalysed by 3-hydroxyacyl-CoA dehydrogenase / enoyl-CoA hydratase / 3-hydroxybutyryl-CoA epimerase: CHH27_26870; 3-hydroxyacyl-CoA dehydrogenase: CHH27_21020.
- (S)-3-Hydroxybutanoyl-CoA <=> Acetoacetyl-CoA. (S)-3-Hydroxybutanoyl-CoA + NADP+ <=> Acetoacetyl-CoA + NADPH + H+ (R01976, EC 1.1.1.157). Catalysed by 3-hydroxybutyryl-CoA dehydrogenase: CHH27_19250, CHH27_24435.
- (S)-3-Hydroxybutanoyl-CoA <=> (R)-3-Hydroxybutanoyl-CoA (R03276, EC 5.1.2.3). Catalysed by 3-hydroxyacyl-CoA dehydrogenase / enoyl-CoA hydratase / 3-hydroxybutyryl-CoA epimerase: CHH27_26870.
- (R)-3-Hydroxybutanoyl-CoA <=> Acetoacetyl-CoA. (R)-3-Hydroxybutanoyl-CoA + NADP+ <=> Acetoacetyl-CoA + NADPH + H+ (R01977, EC 1.1.1.36). Catalysed by acetoacetyl-CoA reductase: CHH27_18850.
- (R)-3-Hydroxybutanoyl-CoA <=> Crotonoyl-CoA. (R)-3-Hydroxybutanoyl-CoA <=> Crotonoyl-CoA + H2O (R03027, EC 4.2.1.55). Catalysed by 3-hydroxybutyryl-CoA dehydratase: CHH27_15035, CHH27_25440.
- (R)-3-Hydroxybutanoyl-CoA <=> Poly-beta-hydroxybutyrate. n (R)-3-Hydroxybutanoyl-CoA <=> Poly-beta-hydroxybutyrate + n CoA (R04254, EC 2.3.1.304). Catalysed by poly[(R)-3-hydroxyalkanoate] polymerase subunit PhaC: CHH27_04320.
- Poly-beta-hydroxybutyrate <=> (R)-3-((R)-3-Hydroxybutanoyloxy)butanoate. Poly-beta-hydroxybutyrate + H2O <=> Poly[(R)-3-hydroxybutanoate]x + (R)-3-((R)-3-Hydroxybutanoyloxy)butanoate (R05118, EC 3.1.1.75). Catalysed by poly(3-hydroxybutyrate) depolymerase: CHH27_20155.
- Maleic acid <=> Fumarate (R01087, EC 5.2.1.1). Catalysed by maleate isomerase: CHH27_17610.
- meso-2,3-Butanediol <=> (R)-Acetoin. meso-2,3-Butanediol + NAD+ <=> (R)-Acetoin + NADH + H+ (R10505, EC 1.1.1.-). Catalysed by meso-butanediol dehydrogenase / (S,S)-butanediol dehydrogenase / diacetyl reductase: CHH27_00820, CHH27_13995.

## Compounds on the reference map, across all species
Pyruvate; Acetyl-CoA; L-Glutamate; 2-Oxoglutarate; Succinate; Succinyl-CoA; Fumarate; Methanol; Butanoyl-CoA; Acetoacetate; Acetone; Succinate semialdehyde; Butanoic acid; Acetoacetyl-CoA; 4-Aminobutanoate; (S)-3-Hydroxy-3-methylglutaryl-CoA; (R)-Malate; Diacetyl; (R)-Acetoin; Crotonoyl-CoA; 4-Hydroxybutanoic acid; (R)-3-Hydroxybutanoate; (S)-3-Hydroxybutanoyl-CoA; Maleic acid; Butanal; (S)-Acetoin; Propan-2-ol; Vinylacetyl-CoA; Glutaconyl-1-CoA; Butanoylphosphate; 2-Hydroxyglutarate; (R,R)-Butane-2,3-diol; (S,S)-Butane-2,3-diol; 2-Hydroxyglutaryl-CoA; (R)-3-Hydroxybutanoyl-CoA; (R)-3-((R)-3-Hydroxybutanoyloxy)butanoate; (S)-2-Acetolactate; 1-Butanol; Poly-beta-hydroxybutyrate; 3-Butynoate; 3-Butyn-1-al; 3-Butyn-1-ol; 4-Hydroxybutyryl-CoA; Methyl acetate; meso-2,3-Butanediol; Propane; Butane

## Modules complete in this genome
- GABA (gamma-Aminobutyrate) shunt (M00027)

## Related pathways
- Glycolysis / Gluconeogenesis; Citrate cycle (TCA cycle); Alanine, aspartate and glutamate metabolism; Arginine and proline metabolism; Pyruvate metabolism; Vitamin B6 metabolism
